Path2Models BMID000000142475: Pyruvate metabolism
Organism: Lactobacillus casei (strain BD-II)
33 reactions and 41 genes.
The model assigns no subsystems; reactions are grouped by the KEGG pathway of their KEGG reaction, so a group may be only a fragment of its pathway. Arrows are two-way because the pipeline did not curate directions.

- CoA + acetoacetyl-CoA(4-) <-> 2 acetyl-CoA(4-) in the intracellular. Acetyl-CoA:acetyl-CoA C-acetyltransferase (EC 2.3.1.16, 2.3.1.9), encoded by LCBD_1983. KEGG R00238.
- dihydrolipoylprotein + acetyl-CoA(4-) <-> CoA + [Dihydrolipoyllysine-residue acetyltransferase] S-acetyldihydrolipoyllysine in the intracellular. acetyl-CoA:enzyme N6-(dihydrolipoyl)lysine S-acetyltransferase (EC 2.3.1.12), encoded by LCBD_1515 or LCBD_1513 or LCBD_1514 or LCBD_1516 or LCBD_1649. KEGG R02569.
- H(+) + [Dihydrolipoyllysine-residue acetyltransferase] S-acetyldihydrolipoyllysine + Thiamine diphosphate <-> 2-Hydroxyethyl-ThPP + Enzyme N6-(lipoyl)lysine in the intracellular. R03270 (EC 1.2.4.1), encoded by LCBD_1513 or LCBD_1514 or LCBD_1515 or LCBD_1516 or LCBD_1649. KEGG R03270.
- H(+) + H(+) + pyruvate + Thiamine diphosphate <-> CO(2) + 2-Hydroxyethyl-ThPP in the intracellular. pyruvate:thiamin diphosphate acetaldehydetransferase (decarboxylating) (EC 1.2.4.1, 2.2.1.6, 4.1.1.1), encoded by LCBD_1513 or LCBD_1514 or LCBD_2034 or LCBD_1515 or LCBD_1516 or LCBD_1649. KEGG R00014.
- CO(2) + ADP + phosphoenolpyruvate <-> ATP + oxaloacetate in the intracellular. ATP:oxaloacetate carboxy-lyase (transphosphorylating;phosphoenolpyruvate-forming) (EC 4.1.1.49), encoded by LCBD_2017. KEGG R00341.
- pyruvate + ATP + bicarbonate <-> H(+) + oxaloacetate + ADP + phosphate in the intracellular. Pyruvate:carbon-dioxide ligase (ADP-forming) (EC 6.4.1.1), encoded by LCBD_1522 or LCBD_2048 or LCBD_2055. KEGG R00344.
- H(+) + oxaloacetate <-> CO(2) + pyruvate in the intracellular. oxaloacetate carboxy-lyase (pyruvate-forming) (EC 1.1.1.38, 1.1.1.40, 4.1.1.-, 4.1.1.3), encoded by LCBD_2048 or LCBD_2055 or LCBD_1522. KEGG R00217, R00219.
- NAD(+) + (S)-malate <-> NADH(2-) + CO(2) + pyruvate in the intracellular. (S)-malate:NAD+ oxidoreductase (decarboxylating) (EC 1.1.1.38, 1.1.1.39, 1.1.1.40, 4.1.1.3), encoded by LCBD_0816 or LCBD_3088. KEGG R00214.
- H(+) + pyruvate + dioxygen + phosphate <-> CO(2) + hydrogen peroxide + acetyl phosphate(2-) in the intracellular. Pyruvate:oxygen 2-oxidoreductase (phosphorylating) (EC 1.2.3.3), encoded by LCBD_0500 or LCBD_1979 or LCBD_2310. KEGG R00207.
- CoA + acetyl phosphate(2-) <-> acetyl-CoA(4-) + phosphate in the intracellular. acetyl-CoA:phosphate acetyltransferase (EC 2.3.1.8), encoded by LCBD_1142. KEGG R00230.
- H(+) + NADH(2-) + acetyl-CoA(4-) <-> CoA + acetaldehyde + NAD(+) in the intracellular. acetaldehyde:NAD+ oxidoreductase (CoA-acetylating) (EC 1.2.1.10), encoded by LCBD_0851. KEGG R00228.
- H(+) + NADH(2-) + pyruvate <-> (S)-lactate + NAD(+) in the intracellular. (S)-Lactate:NAD+ oxidoreductase (EC 1.1.1.27), encoded by LCBD_0695 or LCBD_2724 or LCBD_2785. KEGG R00703.
- H2O + (S)-lactaldehyde + NAD(+) <-> 2 H(+) + NADH(2-) + (S)-lactate in the intracellular. (S)-lactaldehyde:NAD+ oxidoreductase (EC 1.2.1.-, 1.2.1.21, 1.2.1.22), encoded by LCBD_2608. KEGG R01446.
- 2 H(+) + pyruvate + 2 ferrocytochrome c <-> (S)-lactate + 2 ferricytochrome c in the intracellular. (S)-Lactate:ferricytochrome-c 2-oxidoreductase (EC 1.1.2.3), encoded by LCBD_0695 or LCBD_2724 or LCBD_2785. KEGG R00196.
- pyruvate + (S)-malate <-> (S)-lactate + oxaloacetate in the intracellular. (S)-Lactate:oxaloacetate oxidoreductase (EC 1.1.99.7), encoded by LCBD_0695 or LCBD_2724 or LCBD_2785. KEGG R01447.
- H(+) + oxaloacetate + phosphate <-> CO(2) + H2O + phosphoenolpyruvate in the intracellular. phosphate:oxaloacetate carboxy-lyase (adding phosphate;phosphoenolpyruvate-forming) (EC 4.1.1.31), encoded by LCBD_2017. KEGG R00345.
- H(+) + CO(2) + reduced ferredoxin + acetyl-CoA(4-) <-> CoA + oxidized ferredoxin + pyruvate in the intracellular. pyruvate:ferredoxin 2-oxidoreductase (CoA-acetylating) (EC 1.2.7.-, 1.2.7.1), encoded by LCBD_1513 or LCBD_1514 or LCBD_1515 or LCBD_1516 or LCBD_1612 or LCBD_1649. KEGG R01196.
- pyruvate + ATP <-> H(+) + ADP + phosphoenolpyruvate in the intracellular. ATP:pyruvate 2-O-phosphotransferase (EC 2.7.1.40), encoded by LCBD_1564 or LCBD_0825. KEGG R00200.
- pyruvate + ATP + phosphate <-> H(+) + diphosphate(3-) + AMP + phosphoenolpyruvate in the intracellular. ATP:pyruvate,phosphate phosphotransferase (EC 2.7.9.1), encoded by LCBD_2520. KEGG R00206.
- pyruvate + ribonucleoside triphosphate <-> ribonucleoside diphosphate + phosphoenolpyruvate in the intracellular. NTP:pyruvate O2-phosphotransferase (EC 2.7.1.40), encoded by LCBD_1564. KEGG R02320.
- H(+) + oxaloacetate + GTP <-> CO(2) + GDP(2-) + phosphoenolpyruvate in the intracellular. GTP:oxaloacetate carboxy-lyase (adding GTP;phosphoenolpyruvate-forming) (EC 4.1.1.32), encoded by LCBD_2017. KEGG R00431.
- H(+) + CO(2) + phosphoenolpyruvate + IDP <-> ITP(3-) + oxaloacetate in the intracellular. ITP:oxaloacetate carboxy-lyase (adding ITP; phosphoenolpyruvate-forming) (EC 4.1.1.32, 4.1.1.49), encoded by LCBD_2017. KEGG R00726.
- H2O + pyruvate + ATP <-> 2 H(+) + AMP + phosphoenolpyruvate + phosphate in the intracellular. ATP:pyruvate,water phosphotransferase (EC 2.7.9.2), encoded by LCBD_1564. KEGG R00199.
- acetyl phosphate(2-) + phosphate <-> diphosphate(3-) + acetate in the intracellular. diphosphate:acetate phosphotransferase (EC 2.7.2.12), encoded by LCBD_0160 or LCBD_2339. KEGG R00320.
- acetyl phosphate(2-) + ADP <-> acetate + ATP in the intracellular. ATP:acetate phosphotransferase (EC 2.7.2.1, 2.7.2.15), encoded by LCBD_0160 or LCBD_2339. KEGG R00315.
- H2O + acetyl phosphate(2-) <-> H(+) + acetate + phosphate in the intracellular. Acetyl phosphate phosphohydrolase (EC 3.6.1.7), encoded by LCBD_1872. KEGG R00317.
- H2O + methylglyoxal + NAD(+) <-> 2 H(+) + NADH(2-) + pyruvate in the intracellular. pyruvaldehyde:NAD+ oxidoreductase (EC 1.2.1.22, 1.2.1.23, 1.2.1.8), encoded by LCBD_2608. KEGG R00203.
- H(+) + NADH(2-) + Enzyme N6-(lipoyl)lysine <-> dihydrolipoylprotein + NAD(+) in the intracellular. enzyme N6-(dihydrolipoyl)lysine:NAD+ oxidoreductase (EC 1.8.1.4), encoded by LCBD_1516 or LCBD_1649 or LCBD_1646 or LCBD_1647 or LCBD_1648 or LCBD_1513 or LCBD_1514 or LCBD_1515. KEGG R07618.
- H(+) + NADH(2-) + pyruvate <-> (R)-lactate + NAD(+) in the intracellular. (R)-Lactate:NAD+ oxidoreductase (EC 1.1.1.28), encoded by LCBD_0138 or LCBD_0654 or LCBD_2324. KEGG R00704.
- CoA + pyruvate <-> acetyl-CoA(4-) + formate in the intracellular. Acetyl-CoA:formate C-acetyltransferase (EC 1.97.1.4, 2.3.1.54), encoded by LCBD_1612 or LCBD_1513 or LCBD_1514 or LCBD_1515 or LCBD_1516 or LCBD_1649. KEGG R00212.
- H(+) + malonyl-CoA(5-) + ADP + phosphate <-> acetyl-CoA(4-) + ATP + bicarbonate in the intracellular. Acetyl-CoA:carbon-dioxide ligase (ADP-forming) (EC 6.4.1.2), encoded by LCBD_2272 or LCBD_2273 or LCBD_2274 or LCBD_2276. KEGG R00742.
- succinate(2-) + Ubiquinone <-> Ubiquinol + fumarate(2-) in the intracellular. Succinate:ubiquinone oxidoreductase (EC 1.3.5.1), encoded by LCBD_0344. KEGG R02164.
- H2O + fumarate(2-) <-> (S)-malate in the intracellular. (S)-malate hydro-lyase (fumarate-forming) (EC 4.2.1.2), encoded by LCBD_2592. KEGG R01082.

Genes: LCBD_1513, LCBD_1514, LCBD_2034, LCBD_1515, LCBD_1516, LCBD_1649, LCBD_0695, LCBD_2724, LCBD_2785, LCBD_1564, LCBD_0825, LCBD_1646, LCBD_1647, LCBD_1648, LCBD_2017, LCBD_2592, LCBD_1522, LCBD_2048, LCBD_2055, LCBD_1983, LCBD_0851, LCBD_1142, LCBD_0160, LCBD_2339, LCBD_2520, LCBD_2608, LCBD_0138, LCBD_0654, LCBD_2324, LCBD_0816, LCBD_3088, LCBD_1612, LCBD_0500, LCBD_1979, LCBD_2310, LCBD_2272, LCBD_2273, LCBD_2274, LCBD_2276, LCBD_1872, LCBD_0344